One subsystem of filtered-Reactions.tbl (DriesClose/Validation-PaRMMoSaHN), a genome-scale metabolic model of an organism or community that the file does not name: 4 reactions and 1 gene.

reaction | equation | compartment | EC | gene rule | PMID
D-glucuronate aldose-ketose-isomerase | Glucuronate <-> D-Fructuronate | cytosol | 5.3.1.12 | MAHDIM_09190 | -
D-glucuronate aldose-ketose-isomerase | beta-D-Glucuronic acid <-> D-Fructuronate | cytosol | 5.3.1.12 | MAHDIM_09190 | -
D-Galacturonate aldose-ketose-isomerase | D-Galacturonate <-> D-Tagaturonate | cytosol | 5.3.1.12 | MAHDIM_09190 | -
D-Galacturonate aldose-ketose-isomerase | galacturonate <-> D-Tagaturonate | cytosol | 5.3.1.12 | MAHDIM_09190 | -

Subsystem: beta-D-glucuronide and D-glucuronate degradation